A KEGG organism pathway
Organism: Brevundimonas sp. 'scallop' (Prokaryotes > Bacteria > Alphaproteobacteria > Brevundimonas)
Projected from a reference pathway through KEGG orthologs, so not all of it need apply to this organism.

Genes
mfd (E4341_09780): transcription-repair coupling factor [K03723; EC 5.6.2.4]
E4341_11970: DEAD/DEAH box helicase [K03723; EC 5.6.2.4]
uvrA (E4341_06435): excinuclease ABC subunit UvrA [K03701]
uvrB (E4341_13700): excinuclease ABC subunit UvrB [K03702]
uvrC (E4341_12880): excinuclease ABC subunit UvrC [K03703]
E4341_09595: DNA helicase II [K03657; EC 5.6.2.4]
polA (E4341_01555): DNA polymerase I [K02335; EC 2.7.7.7]
ligA (E4341_07590): NAD-dependent DNA ligase LigA [K01972; EC 6.5.1.2]

Name of this pathway: Nucleotide excision repair - Brevundimonas sp. 'scallop'
KEGG pathway bres03420
Class: Genetic Information Processing > Replication and repair

Nucleotide excision repair (NER) is a mechanism to recognize and repair bulky DNA damage caused by compounds, environmental carcinogens, and exposure to UV-light. In humans hereditary defects in the NER pathway are linked to at least three diseases: xeroderma pigmentosum (XP), Cockayne syndrome (CS), and trichothiodystrophy (TTD). The repair of damaged DNA involves at least 30 polypeptides within two different sub-pathways of NER known as transcription-coupled repair (TCR-NER) and global genome repair (GGR-NER). TCR refers to the expedited repair of lesions located in the actively transcribed strand of genes by RNA polymerase II (RNAP II). In GGR-NER the first step of damage recognition involves XPC-hHR23B complex together with XPE complex (in prokaryotes, uvrAB complex). The following steps of GGR-NER and TCR-NER are similar.
